Metabolic pathways - Zymomonas mobilis subsp. mobilis CP4 = NRRL B-14023 (part 3 of 5)
KEGG pathway zmc01100
Organism: Zymomonas mobilis subsp. mobilis CP4 = NRRL B-14023 (Prokaryotes > Bacteria > Alphaproteobacteria > Zymomonas)
Projected from a reference pathway through KEGG orthologs, so not all of it need apply to this organism.

Heme biosynthesis, plants and bacteria, glutamate => heme (module M00121, partly present)
(4) 5-Aminolevulinate <=> Porphobilinogen. 2 5-Aminolevulinate <=> Porphobilinogen + 2 H2O (R00036, EC 4.2.1.24). Catalysed by porphobilinogen synthase: hemB (A265_01292).
(5) Porphobilinogen <=> Hydroxymethylbilane. 4 Porphobilinogen + H2O <=> Hydroxymethylbilane + 4 Ammonia (R00084, EC 2.5.1.61). Catalysed by hydroxymethylbilane synthase: hemC (A265_01268).
(6) Hydroxymethylbilane <=> Uroporphyrinogen III. Hydroxymethylbilane <=> Uroporphyrinogen III + H2O (R03165, EC 4.2.1.75). Catalysed by uroporphyrinogen-III synthase: A265_01269.
(7) Uroporphyrinogen III <=> Coproporphyrinogen III. Uroporphyrinogen III <=> Coproporphyrinogen III + 4 CO2 (R03197, EC 4.1.1.37). Catalysed by uroporphyrinogen decarboxylase: hemE (A265_01207).
(8) Coproporphyrinogen III <=> Protoporphyrinogen IX. Coproporphyrinogen III + Oxygen <=> Protoporphyrinogen IX + 2 CO2 + 2 H2O (R03220, EC 1.3.3.3). Catalysed by coproporphyrinogen III oxidase: hemF (A265_00359). Alternatively: Coproporphyrinogen III + 2 S-Adenosyl-L-methionine <=> Protoporphyrinogen IX + 2 CO2 + 2 L-Methionine + 2 5'-Deoxyadenosine (R06895, EC 1.3.98.3). Catalysed by oxygen-independent coproporphyrinogen III oxidase: A265_01757.
(9) Protoporphyrinogen IX <=> Protoporphyrin. Protoporphyrinogen IX + 3 Acceptor <=> Protoporphyrin + 3 Reduced acceptor (R12605, EC 1.3.99.-). Catalysed by protoporphyrinogen IX oxidase: A265_01208.
(10) Protoporphyrin <=> Heme. Protoporphyrin + Fe2+ <=> Heme + 2 H+ (R00310, EC 4.98.1.1). Catalysed by protoporphyrin/coproporphyrin ferrochelatase: hemH (A265_00947).

Riboflavin biosynthesis, plants and bacteria, GTP => riboflavin/FMN/FAD (module M00125, partly present)
(1) GTP <=> 2,5-Diamino-6-(5-phospho-D-ribosylamino)pyrimidin-4(3H)-one. GTP + 4 H2O <=> Formate + 2,5-Diamino-6-(5-phospho-D-ribosylamino)pyrimidin-4(3H)-one + 2 Orthophosphate (R00425, EC 3.5.4.25). Catalysed by GTP cyclohydrolase II: ribA (A265_01463); 3,4-dihydroxy 2-butanone 4-phosphate synthase / GTP cyclohydrolase II: ribBA (A265_00799).
(2) 2,5-Diamino-6-(5-phospho-D-ribosylamino)pyrimidin-4(3H)-one <=> 5-Amino-6-(5'-phosphoribosylamino)uracil. 2,5-Diamino-6-(5-phospho-D-ribosylamino)pyrimidin-4(3H)-one + H2O <=> 5-Amino-6-(5'-phosphoribosylamino)uracil + Ammonia (R03459, EC 3.5.4.26). Catalysed by diaminohydroxyphosphoribosylaminopyrimidine deaminase / 5-amino-6-(5-phosphoribosylamino)uracil reductase: ribD (A265_00797).
(3) 5-Amino-6-(5'-phosphoribosylamino)uracil <=> 5-Amino-6-(5'-phospho-D-ribitylamino)uracil. 5-Amino-6-(5'-phospho-D-ribitylamino)uracil + NADP+ <=> 5-Amino-6-(5'-phosphoribosylamino)uracil + NADPH + H+ (R03458, EC 1.1.1.193). Catalysed by diaminohydroxyphosphoribosylaminopyrimidine deaminase / 5-amino-6-(5-phosphoribosylamino)uracil reductase: ribD.
(4) 5-Amino-6-(5'-phospho-D-ribitylamino)uracil <=> 5-Amino-6-(1-D-ribitylamino)uracil. Reaction R07280. No gene is listed for this step.
(5) New starting compound: D-Ribulose 5-phosphate <=> L-3,4-Dihydroxybutan-2-one 4-phosphate. D-Ribulose 5-phosphate <=> L-3,4-Dihydroxybutan-2-one 4-phosphate + Formate (R07281, EC 4.1.99.12). Catalysed by 3,4-dihydroxy 2-butanone 4-phosphate synthase / GTP cyclohydrolase II: ribBA.
(6) 5-Amino-6-(1-D-ribitylamino)uracil + L-3,4-Dihydroxybutan-2-one 4-phosphate <=> 6,7-Dimethyl-8-(D-ribityl)lumazine. 5-Amino-6-(1-D-ribitylamino)uracil + L-3,4-Dihydroxybutan-2-one 4-phosphate <=> 6,7-Dimethyl-8-(D-ribityl)lumazine + 2 H2O + Orthophosphate (R04457, EC 2.5.1.78). Catalysed by 6,7-dimethyl-8-ribityllumazine synthase: ribH1 (A265_00800).
(7) 6,7-Dimethyl-8-(D-ribityl)lumazine <=> Riboflavin. 2 6,7-Dimethyl-8-(D-ribityl)lumazine <=> Riboflavin + 5-Amino-6-(1-D-ribitylamino)uracil (R00066, EC 2.5.1.9). Catalysed by riboflavin synthase: ribE (A265_00798).
(8) Riboflavin <=> FMN. ATP + Riboflavin <=> ADP + FMN (R00549, EC 2.7.1.26). Catalysed by riboflavin kinase / FMN adenylyltransferase: ribF (A265_00933).
(9) FMN <=> FAD. ATP + FMN <=> Diphosphate + FAD (R00161, EC 2.7.7.2). Catalysed by riboflavin kinase / FMN adenylyltransferase: ribF.

C5 isoprenoid biosynthesis, non-mevalonate pathway (module M00096, partly present)
(1) D-Glyceraldehyde 3-phosphate + Pyruvate <=> 1-Deoxy-D-xylulose 5-phosphate. Pyruvate + D-Glyceraldehyde 3-phosphate <=> 1-Deoxy-D-xylulose 5-phosphate + CO2 (R05636, EC 2.2.1.7). Catalysed by 1-deoxy-D-xylulose-5-phosphate synthase: A265_00096, A265_01559.
(2) 1-Deoxy-D-xylulose 5-phosphate <=> 2-C-Methyl-D-erythritol 4-phosphate. 2-C-Methyl-D-erythritol 4-phosphate + NADP+ <=> 1-Deoxy-D-xylulose 5-phosphate + NADPH + H+ (R05688, EC 1.1.1.267). Catalysed by 1-deoxy-D-xylulose-5-phosphate reductoisomerase: dxr (A265_00181).
(3) 2-C-Methyl-D-erythritol 4-phosphate <=> 4-(Cytidine 5'-diphospho)-2-C-methyl-D-erythritol. 2-C-Methyl-D-erythritol 4-phosphate + CTP <=> 4-(Cytidine 5'-diphospho)-2-C-methyl-D-erythritol + Diphosphate (R05633, EC 2.7.7.60). Catalysed by 2-C-methyl-D-erythritol 4-phosphate cytidylyltransferase / 2-C-methyl-D-erythritol 2,4-cyclodiphosphate synthase: ispDF (A265_00203).
(4) 4-(Cytidine 5'-diphospho)-2-C-methyl-D-erythritol <=> 2-Phospho-4-(cytidine 5'-diphospho)-2-C-methyl-D-erythritol. 4-(Cytidine 5'-diphospho)-2-C-methyl-D-erythritol + ATP <=> 2-Phospho-4-(cytidine 5'-diphospho)-2-C-methyl-D-erythritol + ADP (R05634, EC 2.7.1.148). Catalysed by 4-diphosphocytidyl-2-C-methyl-D-erythritol kinase: ispE (A265_00152).
(5) 2-Phospho-4-(cytidine 5'-diphospho)-2-C-methyl-D-erythritol <=> 2-C-Methyl-D-erythritol 2,4-cyclodiphosphate. 2-Phospho-4-(cytidine 5'-diphospho)-2-C-methyl-D-erythritol <=> 2-C-Methyl-D-erythritol 2,4-cyclodiphosphate + CMP (R05637, EC 4.6.1.12). Catalysed by 2-C-methyl-D-erythritol 4-phosphate cytidylyltransferase / 2-C-methyl-D-erythritol 2,4-cyclodiphosphate synthase: ispDF.
(6) 2-C-Methyl-D-erythritol 2,4-cyclodiphosphate <=> 1-Hydroxy-2-methyl-2-butenyl 4-diphosphate. 2-C-Methyl-D-erythritol 2,4-cyclodiphosphate + 2 Reduced ferredoxin <=> 1-Hydroxy-2-methyl-2-butenyl 4-diphosphate + H2O + 2 Oxidized ferredoxin (R08689, EC 1.17.7.1). Catalysed by (E)-4-hydroxy-3-methylbut-2-enyl-diphosphate synthase: ispG (A265_01057). Alternatively: 1-Hydroxy-2-methyl-2-butenyl 4-diphosphate + H2O + Oxidized flavodoxin <=> 2-C-Methyl-D-erythritol 2,4-cyclodiphosphate + Reduced flavodoxin (R10859, EC 1.17.7.3). Catalysed by (E)-4-hydroxy-3-methylbut-2-enyl-diphosphate synthase: ispG.
(7) 1-Hydroxy-2-methyl-2-butenyl 4-diphosphate <=> Isopentenyl diphosphate. 1-Hydroxy-2-methyl-2-butenyl 4-diphosphate + 2 Reduced ferredoxin + 2 H+ <=> Isopentenyl diphosphate + 2 Oxidized ferredoxin + H2O (R05884, EC 1.17.7.4). Catalysed by 4-hydroxy-3-methylbut-2-en-1-yl diphosphate reductase: ispH (A265_00431).
(8) Isopentenyl diphosphate <=> Dimethylallyl diphosphate. Reaction R01123. No gene is listed for this step.

De novo pyrimidine biosynthesis, glutamine (+ PRPP) => UMP (module M00051, partly present)
(1) L-Glutamine <=> Carbamoyl phosphate. 2 ATP + L-Glutamine + HCO3- + H2O <=> 2 ADP + Orthophosphate + L-Glutamate + Carbamoyl phosphate (R00575, EC 6.3.5.5). Catalysed by carbamoyl-phosphate synthase large subunit: carB (A265_01542); carbamoyl-phosphate synthase small subunit: carA (A265_01541).
(2) Carbamoyl phosphate <=> N-Carbamoyl-L-aspartate. Carbamoyl phosphate + L-Aspartate <=> Orthophosphate + N-Carbamoyl-L-aspartate (R01397, EC 2.1.3.2). Catalysed by aspartate carbamoyltransferase catalytic subunit: pyrB (A265_00507).
(3) N-Carbamoyl-L-aspartate <=> (S)-Dihydroorotate. (S)-Dihydroorotate + H2O <=> N-Carbamoyl-L-aspartate (R01993, EC 3.5.2.3). Catalysed by dihydroorotase: pyrC (A265_00506), allB (A265_01472).
(4) (S)-Dihydroorotate <=> Orotate. (S)-Dihydroorotate + NAD+ <=> Orotate + H+ + NADH (R01869, EC 1.3.1.14). Catalysed by dihydroorotate dehydrogenase (NAD+) catalytic subunit: A265_01111.
(5) Orotate + 5-Phospho-alpha-D-ribose 1-diphosphate <=> Orotidine 5'-phosphate. Orotidine 5'-phosphate + Diphosphate <=> Orotate + 5-Phospho-alpha-D-ribose 1-diphosphate (R01870, EC 2.4.2.10). Catalysed by orotate phosphoribosyltransferase: pyrE (A265_01455).
(6) Orotidine 5'-phosphate <=> UMP. Orotidine 5'-phosphate <=> UMP + CO2 (R00965, EC 4.1.1.23). Catalysed by orotidine-5'-phosphate decarboxylase: pyrF (A265_00687).

Ubiquinone biosynthesis, prokaryotes, chorismate (+ polyprenyl-PP) => ubiquinol (module M00117, partly present)
(1) Chorismate <=> 4-Hydroxybenzoate. Reaction R01302. No gene is listed for this step.
(2) 4-Hydroxybenzoate + all-trans-Polyprenyl diphosphate <=> 4-Hydroxy-3-polyprenylbenzoate. all-trans-Polyprenyl diphosphate + 4-Hydroxybenzoate <=> 4-Hydroxy-3-polyprenylbenzoate + Diphosphate (R05000, EC 2.5.1.39). Catalysed by 4-hydroxybenzoate polyprenyltransferase: ubiA (A265_01710).
(3) 4-Hydroxy-3-polyprenylbenzoate <=> 2-Polyprenylphenol. Reaction R04985. No gene is listed for this step.
(4) 2-Polyprenylphenol <=> 2-Polyprenyl-6-hydroxyphenol. Reaction R08768. No gene is listed for this step.
(5) 2-Polyprenyl-6-hydroxyphenol <=> 2-Polyprenyl-6-methoxyphenol. 2-Polyprenyl-6-hydroxyphenol + S-Adenosyl-L-methionine <=> 2-Polyprenyl-6-methoxyphenol + S-Adenosyl-L-homocysteine (R08769, EC 2.1.1.222). Catalysed by 2-polyprenyl-6-hydroxyphenyl methylase / 3-demethylubiquinone-9 3-methyltransferase: ubiG (A265_01506).
(6) 2-Polyprenyl-6-methoxyphenol <=> 2-Methoxy-6-all-trans-polyprenyl-1,4-benzoquinol. 2-Polyprenyl-6-methoxyphenol + Oxygen <=> 2-Methoxy-6-all-trans-polyprenyl-1,4-benzoquinol + H2O (R12658, EC 1.14.13.-). Catalysed by 2-octaprenyl-6-methoxyphenol hydroxylase: ubiH (A265_01458).
(7) 2-Methoxy-6-all-trans-polyprenyl-1,4-benzoquinol <=> 5-Methoxy-2-methyl-3-(all-trans-polyprenyl)benzene-1,4-diol. S-Adenosyl-L-methionine + 2-Methoxy-6-all-trans-polyprenyl-1,4-benzoquinol <=> S-Adenosyl-L-homocysteine + 5-Methoxy-2-methyl-3-(all-trans-polyprenyl)benzene-1,4-diol (R09737, EC 2.1.1.201). Catalysed by demethylmenaquinone methyltransferase / 2-methoxy-6-polyprenyl-1,4-benzoquinol methylase: ubiE (A265_00145).
(8) 5-Methoxy-2-methyl-3-(all-trans-polyprenyl)benzene-1,4-diol <=> 3-Demethylubiquinol. 5-Methoxy-2-methyl-3-(all-trans-polyprenyl)benzene-1,4-diol + Reduced acceptor + Oxygen <=> 3-Demethylubiquinol + Acceptor + H2O (R12067, EC 1.14.99.60). Catalysed by 3-demethoxyubiquinol 3-hydroxylase: coq7 (A265_01492).
(9) 3-Demethylubiquinol <=> Ubiquinol. S-Adenosyl-L-methionine + 3-Demethylubiquinol <=> S-Adenosyl-L-homocysteine + Ubiquinol (R12657, EC 2.1.1.64). Catalysed by 2-polyprenyl-6-hydroxyphenyl methylase / 3-demethylubiquinone-9 3-methyltransferase: ubiG.

Siroheme biosynthesis, glutamyl-tRNA => siroheme (module M00846, partly present)
(1) L-Glutamyl-tRNA(Glu) <=> (S)-4-Amino-5-oxopentanoate. Reaction R04109. No gene is listed for this step.
(2) (S)-4-Amino-5-oxopentanoate <=> 5-Aminolevulinate. Reaction R02272. No gene is listed for this step.
(3) 5-Aminolevulinate <=> Porphobilinogen. Reaction R00036 (hemB), as in step 4 of module M00121.
(4) Porphobilinogen <=> Hydroxymethylbilane. Reaction R00084 (hemC), as in step 5 of module M00121.
(5) Hydroxymethylbilane <=> Uroporphyrinogen III. Reaction R03165 (A265_01269), as in step 6 of module M00121.
(6) Uroporphyrinogen III <=> Precorrin 2. 2 S-Adenosyl-L-methionine + Uroporphyrinogen III <=> 2 S-Adenosyl-L-homocysteine + Precorrin 2 (R03194, EC 2.1.1.107). Catalysed by uroporphyrin-III C-methyltransferase / precorrin-2 dehydrogenase / sirohydrochlorin ferrochelatase: A265_01201; uroporphyrin-III C-methyltransferase: A265_00068.
(7) Precorrin 2 <=> Sirohydrochlorin. Precorrin 2 + NAD+ <=> Sirohydrochlorin + NADH + H+ (R03947, EC 1.3.1.76). Catalysed by uroporphyrin-III C-methyltransferase / precorrin-2 dehydrogenase / sirohydrochlorin ferrochelatase: A265_01201.
(8) Sirohydrochlorin <=> Siroheme. Siroheme + 2 H+ <=> Fe2+ + Sirohydrochlorin (R02864, EC 4.99.1.4). Catalysed by uroporphyrin-III C-methyltransferase / precorrin-2 dehydrogenase / sirohydrochlorin ferrochelatase: A265_01201.

Ubiquinone biosynthesis, O2-independent, prokaryotes, chorismate (+ polyprenyl-PP) => ubiquinol (module M00989, partly present)
(1) Chorismate <=> 4-Hydroxybenzoate. Reaction R01302. No gene is listed for this step.
(2) 4-Hydroxybenzoate + all-trans-Polyprenyl diphosphate <=> 4-Hydroxy-3-polyprenylbenzoate. Reaction R05000 (ubiA), as in step 2 of module M00117.
(3) 4-Hydroxy-3-polyprenylbenzoate <=> 2-Polyprenylphenol. Reaction R04985. No gene is listed for this step.
(4) 2-Polyprenylphenol <=> 2-Polyprenyl-6-hydroxyphenol. 2-Polyprenylphenol + Prephenate + Acceptor <=> 2-Polyprenyl-6-hydroxyphenol + Phenylpyruvate + CO2 + Reduced acceptor (R13439, EC 1.97.1.15). Catalysed by 2-(all-trans-polyprenyl)phenol 6-hydroxylase (prephenate) UbiU: yhbU (A265_01245); 2-(all-trans-polyprenyl)phenol 6-hydroxylase (prephenate) UbiV: A265_01246.
(5) 2-Polyprenyl-6-hydroxyphenol <=> 2-Polyprenyl-6-methoxyphenol. Reaction R08769 (ubiG), as in step 5 of module M00117.
(6) 2-Polyprenyl-6-methoxyphenol <=> 2-Methoxy-6-all-trans-polyprenyl-1,4-benzoquinol. 2-Polyprenyl-6-methoxyphenol + Prephenate + Acceptor <=> 2-Methoxy-6-all-trans-polyprenyl-1,4-benzoquinol + Phenylpyruvate + CO2 + Reduced acceptor (R13440, EC 1.97.1.15). Catalysed by 2-(all-trans-polyprenyl)phenol 6-hydroxylase (prephenate) UbiU: yhbU; 2-(all-trans-polyprenyl)phenol 6-hydroxylase (prephenate) UbiV: A265_01246.
(7) 2-Methoxy-6-all-trans-polyprenyl-1,4-benzoquinol <=> 5-Methoxy-2-methyl-3-(all-trans-polyprenyl)benzene-1,4-diol. Reaction R09737 (ubiE), as in step 7 of module M00117.
(8) 5-Methoxy-2-methyl-3-(all-trans-polyprenyl)benzene-1,4-diol <=> 3-Demethylubiquinol. 5-Methoxy-2-methyl-3-(all-trans-polyprenyl)benzene-1,4-diol + Prephenate + Acceptor <=> 3-Demethylubiquinol + Phenylpyruvate + CO2 + Reduced acceptor (R13441, EC 1.97.1.15). Catalysed by 2-(all-trans-polyprenyl)phenol 6-hydroxylase (prephenate) UbiU: yhbU; 2-(all-trans-polyprenyl)phenol 6-hydroxylase (prephenate) UbiV: A265_01246.
(9) 3-Demethylubiquinol <=> Ubiquinol. Reaction R12657 (ubiG), as in step 9 of module M00117.

Thiamine biosynthesis, prokaryotes, AIR (+ DXP/tyrosine) => TMP/TPP (module M00127, partly present)
(1) Sulfur-carrier protein <=> Adenylyl-[sulfur-carrier protein]. Reaction R07459. No gene is listed for this step.
(2) Adenylyl-[sulfur-carrier protein] <=> Thiocarboxy-[sulfur-carrier protein]. Reaction R07461. No gene is listed for this step.
(3) New starting compound: L-Tyrosine <=> Iminoglycine. Reaction R10246. No gene is listed for this step.
(4) 1-Deoxy-D-xylulose 5-phosphate + Iminoglycine + Thiocarboxy-[sulfur-carrier protein] <=> 2-[(2R,5Z)-2-Carboxy-4-methylthiazol-5(2H)-ylidene]ethyl phosphate. 1-Deoxy-D-xylulose 5-phosphate + Iminoglycine + Thiocarboxy-[sulfur-carrier protein] <=> 2-[(2R,5Z)-2-Carboxy-4-methylthiazol-5(2H)-ylidene]ethyl phosphate + Sulfur-carrier protein + 2 H2O (R10247, EC 2.8.1.10). Catalysed by thiazole synthase: thiG (A265_00553).
(5) 2-[(2R,5Z)-2-Carboxy-4-methylthiazol-5(2H)-ylidene]ethyl phosphate <=> 2-(2-Carboxy-4-methylthiazol-5-yl)ethyl phosphate. Reaction R09977. No gene is listed for this step.
(6) New starting compound: Aminoimidazole ribotide <=> 4-Amino-2-methyl-5-(phosphooxymethyl)pyrimidine. Aminoimidazole ribotide + S-Adenosyl-L-methionine <=> 4-Amino-2-methyl-5-(phosphooxymethyl)pyrimidine + 5'-Deoxyadenosine + L-Methionine + Formate + CO (R03472, EC 4.1.99.17). Catalysed by phosphomethylpyrimidine synthase: thiC (A265_01065).
(7) 4-Amino-2-methyl-5-(phosphooxymethyl)pyrimidine <=> 4-Amino-5-hydroxymethyl-2-methylpyrimidine diphosphate. ATP + 4-Amino-2-methyl-5-(phosphooxymethyl)pyrimidine <=> ADP + 4-Amino-5-hydroxymethyl-2-methylpyrimidine diphosphate (R04509, EC 2.7.4.7). Catalysed by hydroxymethylpyrimidine/phosphomethylpyrimidine kinase: thiD (A265_00314).
(8) 4-Amino-5-hydroxymethyl-2-methylpyrimidine diphosphate + 2-(2-Carboxy-4-methylthiazol-5-yl)ethyl phosphate <=> Thiamin monophosphate. 4-Amino-5-hydroxymethyl-2-methylpyrimidine diphosphate + 2-(2-Carboxy-4-methylthiazol-5-yl)ethyl phosphate <=> Thiamin monophosphate + Diphosphate + CO2 (R10712, EC 2.5.1.3). Catalysed by thiamine-phosphate pyrophosphorylase: thiE (A265_00924), A265_01704.
(9) Thiamin monophosphate <=> Thiamin diphosphate. ATP + Thiamin monophosphate <=> ADP + Thiamin diphosphate (R00617, EC 2.7.4.16). Catalysed by thiamine-monophosphate kinase: thiL (A265_01602).

Pyridoxal phosphate biosynthesis, erythrose-4P => pyridoxal-P (module M00124, partly present)
(1) D-Erythrose 4-phosphate <=> 4-Phospho-D-erythronate. Reaction R01825. No gene is listed for this step.
(2) 4-Phospho-D-erythronate <=> 2-Oxo-3-hydroxy-4-phosphobutanoate. Reaction R04210. No gene is listed for this step.
(3) 2-Oxo-3-hydroxy-4-phosphobutanoate <=> O-Phospho-4-hydroxy-L-threonine. O-Phospho-4-hydroxy-L-threonine + 2-Oxoglutarate <=> 2-Oxo-3-hydroxy-4-phosphobutanoate + L-Glutamate (R05085, EC 2.6.1.52). Catalysed by phosphoserine aminotransferase: serC.
(4) O-Phospho-4-hydroxy-L-threonine <=> 2-Amino-3-oxo-4-phosphonooxybutyrate. O-Phospho-4-hydroxy-L-threonine + NAD+ <=> 2-Amino-3-oxo-4-phosphonooxybutyrate + NADH + H+ (R05681, EC 1.1.1.262). Catalysed by 4-hydroxythreonine-4-phosphate dehydrogenase: pdxA1 (A265_00038).
(5) 2-Amino-3-oxo-4-phosphonooxybutyrate <=> 3-Amino-2-oxopropyl phosphate. 2-Amino-3-oxo-4-phosphonooxybutyrate <=> 3-Amino-2-oxopropyl phosphate + CO2 (R07406, EC 1.1.1.262). Catalysed by 4-hydroxythreonine-4-phosphate dehydrogenase: pdxA1.
(6) 3-Amino-2-oxopropyl phosphate <=> Pyridoxine phosphate. 3-Amino-2-oxopropyl phosphate + 1-Deoxy-D-xylulose 5-phosphate <=> Pyridoxine phosphate + Orthophosphate + 2 H2O (R05838, EC 2.6.99.2). Catalysed by pyridoxine 5-phosphate synthase: pdxJ (A265_01454).
(7) Pyridoxine phosphate <=> Pyridoxal phosphate. Pyridoxine phosphate + Oxygen <=> Hydrogen peroxide + Pyridoxal phosphate (R00278, EC 1.4.3.5). Catalysed by pyridoxamine 5'-phosphate oxidase: pdxH (A265_00454).

Guanine ribonucleotide biosynthesis, IMP => GDP,GTP (module M00050, partly present)
(1) IMP <=> Xanthosine 5'-phosphate. IMP + NAD+ + H2O <=> Xanthosine 5'-phosphate + NADH + H+ (R01130, EC 1.1.1.205). Catalysed by IMP dehydrogenase: guaB (A265_00030).
(2) Xanthosine 5'-phosphate <=> GMP. ATP + Xanthosine 5'-phosphate + Ammonia <=> AMP + Diphosphate + GMP (R01230, EC 6.3.5.2). Catalysed by GMP synthase (glutamine-hydrolysing): guaA (A265_00072), A265_01326. Alternatively: ATP + Xanthosine 5'-phosphate + L-Glutamine + H2O <=> AMP + Diphosphate + GMP + L-Glutamate (R01231, EC 6.3.5.2). Catalysed by GMP synthase (glutamine-hydrolysing): guaA, A265_01326.
(3) GMP <=> GDP. ATP + GMP <=> ADP + GDP (R00332, EC 2.7.4.8). Catalysed by guanylate kinase: gmk (A265_00833).
(4) GDP <=> GTP. Reaction R00330. No gene is listed for this step.

Deoxyribonucleotide biosynthesis, ADP/GDP/CDP/UDP => dATP/dGTP/dCTP/dUTP (module M00053, partly present)
(1) ADP <=> dADP. dADP + Thioredoxin disulfide + H2O <=> Thioredoxin + ADP (R02017, EC 1.17.4.1). Catalysed by ribonucleoside-diphosphate reductase alpha chain: nrdE2 (A265_00283); ribonucleoside-diphosphate reductase beta chain: nrdB (A265_00824).
(2) dADP <=> dATP. Reaction R01137. No gene is listed for this step.
(3) New starting compound: GDP <=> dGDP. dGDP + Thioredoxin disulfide + H2O <=> GDP + Thioredoxin (R02019, EC 1.17.4.1). Catalysed by ribonucleoside-diphosphate reductase alpha chain: nrdE2; ribonucleoside-diphosphate reductase beta chain: nrdB.
(4) dGDP <=> dGTP. Reaction R01857. No gene is listed for this step.
(5) New starting compound: CDP <=> dCDP. dCDP + Thioredoxin disulfide + H2O <=> Thioredoxin + CDP (R02024, EC 1.17.4.1). Catalysed by ribonucleoside-diphosphate reductase alpha chain: nrdE2; ribonucleoside-diphosphate reductase beta chain: nrdB.
(6) dCDP <=> dCTP. Reaction R02326. No gene is listed for this step.
(7) New starting compound: UDP <=> dUDP. dUDP + Thioredoxin disulfide + H2O <=> Thioredoxin + UDP (R02018, EC 1.17.4.1). Catalysed by ribonucleoside-diphosphate reductase alpha chain: nrdE2; ribonucleoside-diphosphate reductase beta chain: nrdB.
(8) dUDP <=> dUTP. Reaction R02331. No gene is listed for this step.

Pyrimidine deoxyribonucleotide biosynthesis, UDP => dTTP (module M00938, partly present)
(1) UDP <=> dUDP. Reaction R02018 (nrdE2, nrdB), as in step 7 of module M00053.
(2) dUDP <=> dUTP. Reaction R02331. No gene is listed for this step.
(3) dUTP <=> dUMP. dUTP + H2O <=> dUMP + Diphosphate (R02100, EC 3.6.1.23). Catalysed by dUTP diphosphatase: dut (A265_00142).
(4) dUMP <=> dTMP. dUMP + 5,10-Methylenetetrahydrofolate <=> Dihydrofolate + dTMP (R02101, EC 2.1.1.45). Catalysed by thymidylate synthase: thyA (A265_01412).
(5) dTMP <=> dTDP. ATP + dTMP <=> ADP + dTDP (R02094, EC 2.7.4.9). Catalysed by dTMP kinase: tmk (A265_00236).
(6) dTDP <=> dTTP. Reaction R02093. No gene is listed for this step.

Adenine ribonucleotide degradation, AMP => Urate (module M00958, partly present)
(1) AMP <=> IMP. Reaction R00181. No gene is listed for this step.
(2) IMP <=> Inosine. IMP + H2O <=> Inosine + Orthophosphate (R01126, EC 3.1.3.5). Catalysed by 5'/3'-nucleotidase: surE (A265_00329).
(3) From the substrate of step 1: AMP <=> Adenosine. AMP + H2O <=> Adenosine + Orthophosphate (R00183, EC 3.1.3.5). Catalysed by 5'/3'-nucleotidase: surE.
(4) Adenosine <=> Inosine. Adenosine + H2O <=> Inosine + Ammonia (R01560, EC 3.5.4.4). Catalysed by adenosine deaminase: A265_00630; purine-nucleoside/S-methyl-5'-thioadenosine phosphorylase / adenosine deaminase: yfiH (A265_01439).
(5) Inosine <=> Hypoxanthine. Inosine + Orthophosphate <=> Hypoxanthine + alpha-D-Ribose 1-phosphate (R01863, EC 2.4.2.1). Catalysed by purine-nucleoside/S-methyl-5'-thioadenosine phosphorylase / adenosine deaminase: yfiH.
(6) Hypoxanthine <=> Xanthine. Reaction R01768 or R01769. No gene is listed for this step.
(7) Xanthine <=> Urate. Reaction R02103 or R02107. No gene is listed for this step.

Tyrosine biosynthesis, chorismate => HPP => tyrosine (module M00025, partly present)
(1) Chorismate <=> Prephenate. Reaction R01715 (A265_00709), as in step 1 of module M00024.
(2) Prephenate <=> 3-(4-Hydroxyphenyl)pyruvate. Prephenate + NAD+ <=> 3-(4-Hydroxyphenyl)pyruvate + CO2 + NADH + H+ (R01728, EC 1.3.1.12). Catalysed by cyclohexadieny/prephenate dehydrogenase: tyrC.
(3) 3-(4-Hydroxyphenyl)pyruvate <=> L-Tyrosine. L-Tyrosine + 2-Oxoglutarate <=> 3-(4-Hydroxyphenyl)pyruvate + L-Glutamate (R00734, EC 2.6.1.1, 2.6.1.57, 2.6.1.9). Catalysed by aspartate aminotransferase: A265_00919; histidinol-phosphate aminotransferase: hisC2, A265_00844, hisC; aromatic-amino-acid transaminase: tyrB.

Adenine ribonucleotide biosynthesis, IMP => ADP,ATP (module M00049, partly present)
(1) IMP <=> N6-(1,2-Dicarboxyethyl)-AMP. GTP + IMP + L-Aspartate <=> GDP + Orthophosphate + N6-(1,2-Dicarboxyethyl)-AMP (R01135, EC 6.3.4.4). Catalysed by adenylosuccinate synthase: purA (A265_01474).
(2) N6-(1,2-Dicarboxyethyl)-AMP <=> AMP. N6-(1,2-Dicarboxyethyl)-AMP <=> Fumarate + AMP (R01083, EC 4.3.2.2). Catalysed by adenylosuccinate lyase: purB.
(3) AMP <=> ADP. ATP + AMP <=> 2 ADP (R00127, EC 2.7.4.3). Catalysed by adenylate kinase: adk (A265_00733).
(4) ADP <=> ATP. Reaction R00331. No gene is listed for this step.

Pyrimidine ribonucleotide biosynthesis, UMP => UDP/UTP,CDP/CTP (module M00052, partly present)
(1) UMP <=> UDP. ATP + UMP <=> ADP + UDP (R00158, EC 2.7.4.22). Catalysed by uridylate kinase: pyrH (A265_00177).
(2) UDP <=> UTP. Reaction R00156. No gene is listed for this step.
(3) UTP <=> CTP. ATP + UTP + Ammonia <=> ADP + Orthophosphate + CTP (R00571, EC 6.3.4.2). Catalysed by CTP synthase: pyrG (A265_00808). Alternatively: ATP + UTP + L-Glutamine + H2O <=> ADP + Orthophosphate + CTP + L-Glutamate (R00573, EC 6.3.4.2). Catalysed by CTP synthase: pyrG.
(4) CTP <=> CDP. Reaction R00570. No gene is listed for this step.

CMP-KDO biosynthesis, ribulose-5P => CMP-KDO (module M00063, partly present)
(1) D-Ribulose 5-phosphate <=> D-Arabinose 5-phosphate. D-Arabinose 5-phosphate <=> D-Ribulose 5-phosphate (R01530, EC 5.3.1.13). Catalysed by arabinose-5-phosphate isomerase: kdsD (A265_01619).
(2) D-Arabinose 5-phosphate <=> 3-Deoxy-D-manno-octulosonate 8-phosphate. 3-Deoxy-D-manno-octulosonate 8-phosphate + Orthophosphate <=> Phosphoenolpyruvate + D-Arabinose 5-phosphate + H2O (R03254, EC 2.5.1.55). Catalysed by 2-dehydro-3-deoxyphosphooctonate aldolase (KDO 8-P synthase): kdsA (A265_01656).
(3) 3-Deoxy-D-manno-octulosonate 8-phosphate <=> 3-Deoxy-D-manno-octulosonate. Reaction R03350. No gene is listed for this step.
(4) 3-Deoxy-D-manno-octulosonate <=> CMP-3-deoxy-D-manno-octulosonate. CTP + 3-Deoxy-D-manno-octulosonate <=> Diphosphate + CMP-3-deoxy-D-manno-octulosonate (R03351, EC 2.7.7.38). Catalysed by 3-deoxy-manno-octulosonate cytidylyltransferase (CMP-KDO synthetase): kdsB (A265_01655).

Pantothenate biosynthesis, valine/L-aspartate => pantothenate (module M00119, partly present)
(1) L-Valine <=> 3-Methyl-2-oxobutanoic acid. Reaction R01214 (ilvE, pabC), as in step 5 of module M00019.
(2) 3-Methyl-2-oxobutanoic acid <=> 2-Dehydropantoate. 5,10-Methylenetetrahydrofolate + 3-Methyl-2-oxobutanoic acid + H2O <=> Tetrahydrofolate + 2-Dehydropantoate (R01226, EC 2.1.2.11). Catalysed by 3-methyl-2-oxobutanoate hydroxymethyltransferase: panB (A265_01227).
(3) 2-Dehydropantoate <=> (R)-Pantoate. Reaction R02472. No gene is listed for this step.
(4) New starting compound: L-Aspartate <=> beta-Alanine. Reaction R00489. No gene is listed for this step.
(5) (R)-Pantoate + beta-Alanine <=> Pantothenate. ATP + (R)-Pantoate + beta-Alanine <=> AMP + Diphosphate + Pantothenate (R02473, EC 6.3.2.1). Catalysed by pantoate--beta-alanine ligase: panC (A265_01226).

Isoleucine biosynthesis, pyruvate => 2-oxobutanoate (module M00535, partly present)
(1) Pyruvate <=> (R)-2-Methylmalate. Reaction R07399. No gene is listed for this step.
(2) (R)-2-Methylmalate <=> 2-Methylmaleate. (R)-2-Methylmalate <=> 2-Methylmaleate + H2O (R03896, EC 4.2.1.35). Catalysed by 3-isopropylmalate/(R)-2-methylmalate dehydratase large subunit: leuC; 3-isopropylmalate/(R)-2-methylmalate dehydratase small subunit: leuD1.
(3) 2-Methylmaleate <=> D-erythro-3-Methylmalate. 2-Methylmaleate + H2O <=> D-erythro-3-Methylmalate (R03898, EC 4.2.1.35). Catalysed by 3-isopropylmalate/(R)-2-methylmalate dehydratase large subunit: leuC; 3-isopropylmalate/(R)-2-methylmalate dehydratase small subunit: leuD1.
(4) D-erythro-3-Methylmalate <=> 2-Oxobutanoate. 2-Oxobutanoate + CO2 + NADH + H+ <=> D-erythro-3-Methylmalate + NAD+ (R00994, EC 1.1.1.85). Catalysed by 3-isopropylmalate dehydrogenase: leuB.

Arginine succinyltransferase pathway, arginine => glutamate (module M00879, partly present)
(1) L-Arginine <=> N2-Succinyl-L-arginine. Succinyl-CoA + L-Arginine <=> CoA + N2-Succinyl-L-arginine (R00832, EC 2.3.1.109). Catalysed by arginine N-succinyltransferase: aruG (A265_00628).
(2) N2-Succinyl-L-arginine <=> N2-Succinyl-L-ornithine. N2-Succinyl-L-arginine + 2 H2O <=> N2-Succinyl-L-ornithine + CO2 + 2 Ammonia (R04189, EC 3.5.3.23). Catalysed by succinylarginine dihydrolase: astB (A265_00161).
(3) N2-Succinyl-L-ornithine <=> N-Succinyl-L-glutamate 5-semialdehyde. Reaction R04217. No gene is listed for this step.
(4) N-Succinyl-L-glutamate 5-semialdehyde <=> N-Succinyl-L-glutamate. N-Succinyl-L-glutamate 5-semialdehyde + NAD+ + H2O <=> N-Succinyl-L-glutamate + NADH + H+ (R05049, EC 1.2.1.71). Catalysed by succinylglutamic semialdehyde dehydrogenase: astD (A265_00067).
(5) N-Succinyl-L-glutamate <=> L-Glutamate. Reaction R00411. No gene is listed for this step.

Guanine ribonucleotide degradation, GMP => Urate (module M00959, partly present)
(1) GMP <=> Guanosine. GMP + H2O <=> Guanosine + Orthophosphate (R01227, EC 3.1.3.5). Catalysed by 5'/3'-nucleotidase: surE.
(2) Guanosine <=> Guanine. Guanosine + Orthophosphate <=> Guanine + alpha-D-Ribose 1-phosphate (R02147, EC 2.4.2.1). Catalysed by purine-nucleoside/S-methyl-5'-thioadenosine phosphorylase / adenosine deaminase: yfiH.
(3) Guanine <=> Xanthine. Guanine + H2O <=> Xanthine + Ammonia (R01676, EC 3.5.4.3). Catalysed by guanine deaminase: guaD (A265_00372).
(4) Xanthine <=> Urate. Reaction R02103 or R02107. No gene is listed for this step.

Thiamine salvage pathway, HMP/HET => TMP (module M00899, partly present)
(1) 5-(2-Hydroxyethyl)-4-methylthiazole <=> 4-Methyl-5-(2-phosphooxyethyl)thiazole. Reaction R04448. No gene is listed for this step.
(2) New starting compound: 4-Amino-5-hydroxymethyl-2-methylpyrimidine <=> 4-Amino-2-methyl-5-(phosphooxymethyl)pyrimidine. ATP + 4-Amino-5-hydroxymethyl-2-methylpyrimidine <=> ADP + 4-Amino-2-methyl-5-(phosphooxymethyl)pyrimidine (R03471, EC 2.7.1.49). Catalysed by hydroxymethylpyrimidine/phosphomethylpyrimidine kinase: thiD.
(3) 4-Amino-2-methyl-5-(phosphooxymethyl)pyrimidine <=> 4-Amino-5-hydroxymethyl-2-methylpyrimidine diphosphate. Reaction R04509 (thiD), as in step 7 of module M00127.
(4) 4-Amino-5-hydroxymethyl-2-methylpyrimidine diphosphate + 4-Methyl-5-(2-phosphooxyethyl)thiazole <=> Thiamin monophosphate. 4-Amino-5-hydroxymethyl-2-methylpyrimidine diphosphate + 4-Methyl-5-(2-phosphooxyethyl)thiazole <=> Diphosphate + Thiamin monophosphate (R03223, EC 2.5.1.3). Catalysed by thiamine-phosphate pyrophosphorylase: thiE, A265_01704.

C10-C20 isoprenoid biosynthesis, bacteria (module M00364, partly present)
(1) Dimethylallyl diphosphate + Isopentenyl diphosphate <=> Geranyl diphosphate. Dimethylallyl diphosphate + Isopentenyl diphosphate <=> Diphosphate + Geranyl diphosphate (R01658, EC 2.5.1.1). Catalysed by farnesyl diphosphate synthase: A265_00450.
(2) Geranyl diphosphate + Isopentenyl diphosphate <=> trans,trans-Farnesyl diphosphate. Geranyl diphosphate + Isopentenyl diphosphate <=> Diphosphate + trans,trans-Farnesyl diphosphate (R02003, EC 2.5.1.10). Catalysed by farnesyl diphosphate synthase: A265_00450.
(3) trans,trans-Farnesyl diphosphate + Isopentenyl diphosphate <=> Geranylgeranyl diphosphate. Reaction R02061. No gene is listed for this step.

Methionine degradation (module M00035, partly present)
(1) L-Methionine <=> S-Adenosyl-L-methionine. Orthophosphate + Diphosphate + S-Adenosyl-L-methionine <=> ATP + L-Methionine + H2O (R00177, EC 2.5.1.6). Catalysed by S-adenosylmethionine synthetase: metK (A265_00972).
(2) S-Adenosyl-L-methionine <=> S-Adenosyl-L-homocysteine. Reaction R04858. No gene is listed for this step.
(3) S-Adenosyl-L-homocysteine <=> L-Homocysteine. S-Adenosyl-L-homocysteine + H2O <=> Adenosine + L-Homocysteine (R00192, EC 3.13.2.1). Catalysed by adenosylhomocysteinase: ahcY (A265_01056).
(4) L-Serine + L-Homocysteine <=> L-Cystathionine. Reaction R01290. No gene is listed for this step.

UDP-Glc biosynthesis, Glc => UDP-Glc (module M00549, partly present)
(1) alpha-D-Glucose <=> alpha-D-Glucose 6-phosphate. ATP + alpha-D-Glucose <=> ADP + alpha-D-Glucose 6-phosphate (R01786, EC 2.7.1.2). Catalysed by glucokinase: glk (A265_00894).
(2) alpha-D-Glucose 6-phosphate <=> D-Glucose 1-phosphate. Reaction R00959. No gene is listed for this step.
(3) D-Glucose 1-phosphate <=> UDP-glucose. UTP + D-Glucose 1-phosphate <=> Diphosphate + UDP-glucose (R00289, EC 2.7.7.9). Catalysed by UTP--glucose-1-phosphate uridylyltransferase: gtaB (A265_01403).

UDP-MurNAc biosynthesis, anhMurNAc => UDP-MurNAc (module M00996, partly present)
(1) 1,6-Anhydro-N-acetyl-beta-muramate <=> N-Acetylmuramic acid 6-phosphate. ATP + 1,6-Anhydro-N-acetyl-beta-muramate + H2O <=> ADP + N-Acetylmuramic acid 6-phosphate (R12755, EC 2.7.1.170). Catalysed by anhydro-N-acetylmuramic acid kinase: anmK (A265_01518).
(2) N-Acetylmuramic acid 6-phosphate <=> N-Acetylmuramate. Reaction R11785. No gene is listed for this step.
(3) N-Acetylmuramate <=> N-Acetylmuramic acid alpha-1-phosphate. Reaction R11024. No gene is listed for this step.
